# Biosynthesis of secondary metabolites - Halobaculum sp. CBA1158 (part 2 of 2)
KEGG pathway hacb01110
Organism: Halobaculum sp. CBA1158 (Prokaryotes > Archaea > Methanobacteriota > Halobaculum)
Projected from a reference pathway through KEGG orthologs, so not all of it need apply to this organism.

## Further reactions
- 5-Amino-6-(1-D-ribitylamino)uracil + L-3,4-Dihydroxybutan-2-one 4-phosphate <=> 6,7-Dimethyl-8-(D-ribityl)lumazine. 5-Amino-6-(1-D-ribitylamino)uracil + L-3,4-Dihydroxybutan-2-one 4-phosphate <=> 6,7-Dimethyl-8-(D-ribityl)lumazine + 2 H2O + Orthophosphate (R04457, EC 2.5.1.78). Catalysed by 6,7-dimethyl-8-ribityllumazine synthase: ribH (Hbl1158_12480).
- 6,7-Dimethyl-8-(D-ribityl)lumazine <=> Riboflavin. 2 6,7-Dimethyl-8-(D-ribityl)lumazine <=> Riboflavin + 5-Amino-6-(1-D-ribitylamino)uracil (R00066, EC 2.5.1.9). Catalysed by riboflavin synthase: Hbl1158_03945.
- FMN <=> FAD. ATP + FMN <=> Diphosphate + FAD (R00161, EC 2.7.7.2). Catalysed by FAD synthetase: Hbl1158_08660.
- D-Mannose 6-phosphate <=> D-Mannose 1-phosphate (R01818, EC 5.4.2.8). Catalysed by phosphomannomutase / phosphoglucomutase: glmM (Hbl1158_01170).
- D-Mannose 1-phosphate <=> GDP-mannose. GTP + D-Mannose 1-phosphate <=> Diphosphate + GDP-mannose (R00885, EC 2.7.7.13). Catalysed by mannose-1-phosphate guanylyltransferase: Hbl1158_02045.
- GDP-mannose <=> GDP-L-galactose (R00889, EC 5.1.3.18). Catalysed by GDP-D-mannose 3', 5'-epimerase: Hbl1158_06525.
- Anthranilate <=> Anthraniloyl-CoA. ATP + Anthranilate + CoA <=> AMP + Diphosphate + Anthraniloyl-CoA (R00982, EC 6.2.1.32). Catalysed by 2-aminobenzoate-CoA ligase: Hbl1158_15350.
- Indoleglycerol phosphate <=> Indole. Indoleglycerol phosphate <=> Indole + D-Glyceraldehyde 3-phosphate (R02340, EC 4.2.1.20). Catalysed by tryptophan synthase alpha chain: trpA; tryptophan synthase beta chain: trpB.
- L-Methionine <=> S-Adenosyl-L-methionine. Orthophosphate + Diphosphate + S-Adenosyl-L-methionine <=> ATP + L-Methionine + H2O (R00177, EC 2.5.1.6). Catalysed by S-adenosylmethionine synthetase: Hbl1158_09945.
- D-Glucose 1-phosphate <=> dTDP-glucose. dTTP + D-Glucose 1-phosphate <=> Diphosphate + dTDP-glucose (R02328, EC 2.7.7.24). Catalysed by glucose-1-phosphate thymidylyltransferase: Hbl1158_06410, Hbl1158_07690; UDP-N-acetylglucosamine diphosphorylase / glucose-1-phosphate thymidylyltransferase / UDP-N-acetylgalactosamine diphosphorylase / glucosamine-1-phosphate N-acetyltransferase / galactosamine-1-phosphate N-acetyltransferase: Hbl1158_15540, Hbl1158_15550.
- L-Arogenate <=> L-Phenylalanine. L-Arogenate <=> L-Phenylalanine + H2O + CO2 (R00691, EC 4.2.1.51). Catalysed by prephenate dehydratase: pheA.
- O-Acetyl-L-serine + Hydrogen sulfide <=> L-Cysteine. O-Acetyl-L-serine + Hydrogen sulfide <=> L-Cysteine + Acetate (R00897, EC 2.5.1.47). Catalysed by cysteine synthase: Hbl1158_09935.
- trans,trans-Farnesyl diphosphate <=> di-trans,poly-cis-Undecaprenyl diphosphate. trans,trans-Farnesyl diphosphate + 8 Isopentenyl diphosphate <=> di-trans,poly-cis-Undecaprenyl diphosphate + 8 Diphosphate (R06447, EC 2.5.1.31). Catalysed by undecaprenyl diphosphate synthase: Hbl1158_13155.
- Acetyl-CoA <=> Malonyl-CoA. ATP + Acetyl-CoA + HCO3- <=> ADP + Orthophosphate + Malonyl-CoA (R00742, EC 6.4.1.2). Catalysed by acetyl-CoA/propionyl-CoA/long-chain acyl-CoA carboxylase, biotin carboxylase, biotin carboxyl carrier protein: Hbl1158_08335; acetyl-CoA/propionyl-CoA carboxylase carboxyl transferase subunit: Hbl1158_08350; acetyl-CoA/propionyl-CoA carboxylase, PccX subunit: Hbl1158_08345.
- Acetaldehyde <=> Acetate. Acetaldehyde + NAD+ + H2O <=> Acetate + NADH + H+ (R00710, EC 1.2.1.3). Catalysed by aldehyde dehydrogenase (NAD+): Hbl1158_12165, Hbl1158_15170.
- Acetate <=> Acetyl-CoA. ATP + Acetate + CoA <=> AMP + Diphosphate + Acetyl-CoA (R00235, EC 6.2.1.1). Catalysed by acetyl-CoA synthetase: acs (Hbl1158_02410), Hbl1158_10625, Hbl1158_12380.
- Propanoyl-CoA + Acetyl-CoA <=> 2-Methylacetoacetyl-CoA. Propanoyl-CoA + Acetyl-CoA <=> CoA + 2-Methylacetoacetyl-CoA (R00927, EC 2.3.1.16). Catalysed by acetyl-CoA acyltransferase: Hbl1158_14315.
- Malonyl-CoA <=> Dodecanoyl-[acyl-carrier protein]. Malonyl-CoA + Acetyl-CoA <=> Dodecanoyl-[acyl-carrier protein] (R11671). Catalysed by 3-oxoacyl-[acyl-carrier protein] reductase: Hbl1158_02040, Hbl1158_03250, Hbl1158_15245.
- 4-Hydroxybenzoyl-CoA <=> 4-Hydroxybenzoate. 4-Hydroxybenzoyl-CoA + H2O <=> 4-Hydroxybenzoate + CoA (R01301, EC 3.1.2.23). Catalysed by 4-hydroxybenzoyl-CoA thioesterase: Hbl1158_15195, Hbl1158_15290.
- L-Aspartate <=> Oxaloacetate. L-Aspartate + 2-Oxoglutarate <=> Oxaloacetate + L-Glutamate (R00355, EC 2.6.1.1). Catalysed by aspartate aminotransferase: Hbl1158_03235, Hbl1158_10405, Hbl1158_12485.
- Glycerone phosphate <=> sn-Glycerol 1-phosphate. sn-Glycerol 1-phosphate + NAD+ <=> Glycerone phosphate + NADH + H+ (R05679, EC 1.1.1.261). Catalysed by glycerol-1-phosphate dehydrogenase [NAD(P)+]: Hbl1158_04810.
- sn-Glycerol 1-phosphate <=> 3-(O-Geranylgeranyl)-sn-glycerol 1-phosphate. Geranylgeranyl diphosphate + sn-Glycerol 1-phosphate <=> Diphosphate + 3-(O-Geranylgeranyl)-sn-glycerol 1-phosphate (R04158, EC 2.5.1.41). Catalysed by phosphoglycerol geranylgeranyltransferase: Hbl1158_03290.
- 3-(O-Geranylgeranyl)-sn-glycerol 1-phosphate <=> 2,3-Bis-(O-geranylgeranyl)-sn-glycerol 1-phosphate. Geranylgeranyl diphosphate + 3-(O-Geranylgeranyl)-sn-glycerol 1-phosphate <=> Diphosphate + 2,3-Bis-(O-geranylgeranyl)-sn-glycerol 1-phosphate (R04520, EC 2.5.1.42). Catalysed by geranylgeranylglycerol-phosphate geranylgeranyltransferase: Hbl1158_11560.
- 2,3-Bis-(O-geranylgeranyl)-sn-glycerol 1-phosphate <=> CDP-2,3-bis-(O-geranylgeranyl)-sn-glycerol. CTP + 2,3-Bis-(O-geranylgeranyl)-sn-glycerol 1-phosphate <=> Diphosphate + CDP-2,3-bis-(O-geranylgeranyl)-sn-glycerol (R08966, EC 2.7.7.67). Catalysed by CDP-2,3-bis-(O-geranylgeranyl)-sn-glycerol synthase: Hbl1158_05070.
- CDP-2,3-bis-(O-geranylgeranyl)-sn-glycerol <=> 2,3-Bis-(O-geranylgeranyl)-sn-glycero-1-phospho-L-serine. CDP-2,3-bis-(O-geranylgeranyl)-sn-glycerol + L-Serine <=> CMP + 2,3-Bis-(O-geranylgeranyl)-sn-glycero-1-phospho-L-serine (R10255, EC 2.7.8.38). Catalysed by archaetidylserine synthase: Hbl1158_08105.
- Glycerone phosphate <=> sn-Glycerol 1-phosphate. sn-Glycerol 1-phosphate + NADP+ <=> Glycerone phosphate + NADPH + H+ (R05680, EC 1.1.1.261). Catalysed by glycerol-1-phosphate dehydrogenase [NAD(P)+]: Hbl1158_04810.
- Pyruvate <=> Phosphoenolpyruvate. ATP + Pyruvate + H2O <=> AMP + Phosphoenolpyruvate + Orthophosphate (R00199, EC 2.7.9.2). Catalysed by pyruvate, water dikinase: ppsA (Hbl1158_07485).
- Pyruvate <=> Phosphoenolpyruvate. ATP + Pyruvate <=> ADP + Phosphoenolpyruvate (R00200, EC 2.7.1.40). Catalysed by pyruvate kinase: pyk (Hbl1158_05570).
- Pyruvate <=> Acetyl-CoA. Pyruvate + CoA + NAD+ <=> Acetyl-CoA + CO2 + NADH + H+ (R00209, EC 1.2.1.104). Catalysed by pyruvate dehydrogenase E1 component subunit alpha: pdhA (Hbl1158_00090), Hbl1158_04865, Hbl1158_12860; pyruvate dehydrogenase E1 component subunit beta: Hbl1158_00095; dihydrolipoyl dehydrogenase: lpdA; pyruvate dehydrogenase E2 component (dihydrolipoyllysine-residue acetyltransferase): Hbl1158_00100.
- Pyruvate <=> Acetyl-CoA. 2 Reduced ferredoxin + Acetyl-CoA + CO2 + 2 H+ <=> 2 Oxidized ferredoxin + Pyruvate + CoA (R01196, EC 1.2.7.1, 1.2.7.11). Catalysed by pyruvate ferredoxin oxidoreductase alpha subunit: Hbl1158_10840; pyruvate ferredoxin oxidoreductase beta subunit: Hbl1158_10845; 2-oxoglutarate/2-oxoacid ferredoxin oxidoreductase subunit alpha: Hbl1158_05030; 2-oxoglutarate/2-oxoacid ferredoxin oxidoreductase subunit beta: Hbl1158_05025.
- Sinapyl alcohol <=> Syringyl lignin (R03919, EC 1.11.1.21). Catalysed by catalase-peroxidase: katG (Hbl1158_15915).
- L-Tyrosine <=> 3-(4-Hydroxyphenyl)pyruvate. L-Tyrosine + 2-Oxoglutarate <=> 3-(4-Hydroxyphenyl)pyruvate + L-Glutamate (R00734, EC 2.6.1.1, 2.6.1.9). Catalysed by aspartate aminotransferase: Hbl1158_03235, Hbl1158_10405, Hbl1158_12485; histidinol-phosphate aminotransferase: hisC.
- L-Tyrosine <=> Tyramine. L-Tyrosine <=> Tyramine + CO2 (R00736, EC 4.1.1.25). Catalysed by tyrosine decarboxylase / aspartate 1-decarboxylase: mfnA.
- Coniferyl alcohol <=> Guaiacyl lignin (R02596, EC 1.11.1.21). Catalysed by catalase-peroxidase: katG.
- 4-Coumaryl alcohol <=> p-Hydroxyphenyl lignin (R04007, EC 1.11.1.21). Catalysed by catalase-peroxidase: katG.
- 2-Oxoglutarate <=> Succinyl-CoA. 2 Reduced ferredoxin + Succinyl-CoA + CO2 + 2 H+ <=> 2 Oxidized ferredoxin + 2-Oxoglutarate + CoA (R01197, EC 1.2.7.11, 1.2.7.3). Catalysed by 2-oxoglutarate/2-oxoacid ferredoxin oxidoreductase subunit alpha: Hbl1158_05030; 2-oxoglutarate/2-oxoacid ferredoxin oxidoreductase subunit beta: Hbl1158_05025.
- 2-Oxoglutarate <=> Succinyl-CoA. 2-Oxoglutarate + CoA + NAD+ <=> Succinyl-CoA + CO2 + NADH + H+ (R08549, EC 1.2.1.105). Catalysed by dihydrolipoyl dehydrogenase: lpdA.
- L-Glutamate + L-Aspartate 4-semialdehyde <=> 2-Oxoglutarate + L-2,4-Diaminobutanoate (R06977, EC 2.6.1.76). Catalysed by diaminobutyrate-2-oxoglutarate transaminase: Hbl1158_16050.
- Protoporphyrin <=> Magnesium protoporphyrin. ATP + Protoporphyrin + Magnesium cation + H2O <=> ADP + Orthophosphate + Magnesium protoporphyrin + 2 H+ (R03877, EC 6.6.1.1). Catalysed by magnesium chelatase subunit D: Hbl1158_00265.
- Heme <=> Heme O. Heme + H2O + trans,trans-Farnesyl diphosphate <=> Heme O + Diphosphate (R07411, EC 2.5.1.141). Catalysed by heme o synthase: cyoE (Hbl1158_13320).
- Heme O <=> Heme A. Heme O + H2O + 2 Acceptor <=> Heme A + 2 Reduced acceptor (R07412, EC 1.17.99.9). Catalysed by heme a synthase: Hbl1158_07345.
- 3-Phospho-D-glycerate <=> 3-Phospho-D-glyceroyl phosphate. ATP + 3-Phospho-D-glycerate <=> ADP + 3-Phospho-D-glyceroyl phosphate (R01512, EC 2.7.2.3). Catalysed by phosphoglycerate kinase: Hbl1158_05290.
- 3-Phospho-D-glycerate <=> 3-Phosphonooxypyruvate. 3-Phospho-D-glycerate + NAD+ <=> 3-Phosphonooxypyruvate + NADH + H+ (R01513, EC 1.1.1.95). Catalysed by D-3-phosphoglycerate dehydrogenase / 2-oxoglutarate reductase: serA (Hbl1158_01635), Hbl1158_04910.
- L-Serine <=> Pyruvate. L-Serine <=> Pyruvate + Ammonia (R00220, EC 4.3.1.19). Catalysed by threonine dehydratase: ilvA (Hbl1158_00105), ilvA (Hbl1158_03885), ilvA (Hbl1158_16075).
- L-Serine <=> O-Phospho-L-serine. O-Phospho-L-serine + H2O <=> L-Serine + Orthophosphate (R00582, EC 3.1.3.3). Catalysed by phosphoserine phosphatase: serB (Hbl1158_01630).
- 2-(2'-Methylthio)ethylmalic acid <=> 3-(2'-Methylthio)ethylmalic acid (R08620, EC 4.2.1.170). Catalysed by 3-isopropylmalate/(R)-2-methylmalate dehydratase large subunit: leuC.
- 2-Oxo-5-methylthiopentanoic acid <=> Homomethionine. 2-Oxo-5-methylthiopentanoic acid + L-Amino acid <=> Homomethionine + 2-Oxo acid (R08622, EC 2.6.1.-). Catalysed by branched-chain amino acid aminotransferase: Hbl1158_05205.
- L-Homocysteine <=> L-Methionine. 5-Methyltetrahydropteroyltri-L-glutamate + L-Homocysteine <=> Tetrahydropteroyltri-L-glutamate + L-Methionine (R04405, EC 2.1.1.14). Catalysed by 5-methyltetrahydropteroyltriglutamate--homocysteine methyltransferase: Hbl1158_08370, Hbl1158_08375.
- D-Glycerate <=> 2-Phospho-D-glycerate. D-Glycerate + ATP <=> 2-Phospho-D-glycerate + ADP (R08572, EC 2.7.1.165). Catalysed by glycerate 2-kinase: Hbl1158_15690.
- 2-Phospho-D-glycerate <=> Phosphoenolpyruvate. 2-Phospho-D-glycerate <=> Phosphoenolpyruvate + H2O (R00658, EC 4.2.1.11). Catalysed by enolase 1/2/3: eno (Hbl1158_09435).
- 2-Phospho-D-glycerate <=> 3-Phospho-D-glycerate (R01518, EC 5.4.2.12). Catalysed by 2,3-bisphosphoglycerate-independent phosphoglycerate mutase: gpmI (Hbl1158_05530); 2,3-bisphosphoglycerate-independent phosphoglycerate mutase: Hbl1158_15600.
- Ammonia <=> L-Glutamine. L-Glutamine + H2O <=> L-Glutamate + Ammonia (R00256, EC 3.5.1.2, 6.3.5.5). Catalysed by carbamoyl-phosphate synthase large subunit: carB; carbamoyl-phosphate synthase small subunit: carA; phosphoribosylformylglycinamidine synthase subunit PurQ / glutaminase: purQ (Hbl1158_13520).
- L-Proline <=> (S)-1-Pyrroline-5-carboxylate. L-Proline + Quinone <=> (S)-1-Pyrroline-5-carboxylate + Hydroquinone (R01253, EC 1.5.5.2). Catalysed by proline dehydrogenase: Hbl1158_05065.
- ATP + Glycerol <=> ADP + sn-Glycerol 3-phosphate (R00847, EC 2.7.1.30). Catalysed by glycerol kinase: glpK (Hbl1158_11930).
- Links D-Glyceraldehyde and D-Glycerate. D-Glyceraldehyde + NAD+ + H2O <=> D-Glycerate + NADH + H+ (R01752, EC 1.2.1.3). Catalysed by aldehyde dehydrogenase (NAD+): Hbl1158_12165, Hbl1158_15170.
- Phosphatidylserine <=> Phosphatidylethanolamine. Phosphatidylserine <=> Phosphatidylethanolamine + CO2 (R02055, EC 4.1.1.65). Catalysed by phosphatidylserine decarboxylase: Hbl1158_00145.
- ADP <=> ATP. ATP + NDP <=> ADP + Nucleoside triphosphate (R00331, EC 2.7.4.6). Catalysed by nucleoside-diphosphate kinase: ndk (Hbl1158_08290).
- sn-Glycerol 3-phosphate <=> Glycerone phosphate. sn-Glycerol 3-phosphate + FAD <=> Glycerone phosphate + FADH2 (R00848, EC 1.1.5.3). Catalysed by glycerol-3-phosphate dehydrogenase: glpA (Hbl1158_11920); glycerol-3-phosphate dehydrogenase subunit B: glpB (Hbl1158_11915); glycerol-3-phosphate dehydrogenase subunit C: Hbl1158_11910.
- D-Fructose 1,6-bisphosphate <=> Glycerone phosphate + D-Glyceraldehyde 3-phosphate (R01068, EC 4.1.2.13). Catalysed by fructose-bisphosphate aldolase, class I: Hbl1158_11820; fructose-bisphosphate aldolase / 2-amino-3,7-dideoxy-D-threo-hept-6-ulosonate synthase: Hbl1158_05910.
- D-Glyceraldehyde 3-phosphate <=> Glycerone phosphate (R01015, EC 5.3.1.1). Catalysed by triosephosphate isomerase (TIM): tpiA (Hbl1158_10935).
- D-Glyceraldehyde 3-phosphate <=> 3-Phospho-D-glyceroyl phosphate. D-Glyceraldehyde 3-phosphate + Orthophosphate + NAD+ <=> 3-Phospho-D-glyceroyl phosphate + NADH + H+ (R01061, EC 1.2.1.12, 1.2.1.59). Catalysed by glyceraldehyde 3-phosphate dehydrogenase (phosphorylating): gap (Hbl1158_04165); glyceraldehyde-3-phosphate dehydrogenase (NAD(P)+) (phosphorylating): Hbl1158_05285.
- D-Glyceraldehyde 3-phosphate <=> 3-Phospho-D-glyceroyl phosphate. D-Glyceraldehyde 3-phosphate + Orthophosphate + NADP+ <=> 3-Phospho-D-glyceroyl phosphate + NADPH + H+ (R01063, EC 1.2.1.59). Catalysed by glyceraldehyde-3-phosphate dehydrogenase (NAD(P)+) (phosphorylating): Hbl1158_05285.
- D-Ribose 5-phosphate <=> 5-Phospho-alpha-D-ribose 1-diphosphate. ATP + D-Ribose 5-phosphate <=> AMP + 5-Phospho-alpha-D-ribose 1-diphosphate (R01049, EC 2.7.6.1). Catalysed by ribose-phosphate pyrophosphokinase: prs (Hbl1158_02185).
- D-Ribose 5-phosphate <=> D-Ribulose 5-phosphate (R01056, EC 5.3.1.6). Catalysed by ribose 5-phosphate isomerase A: rpiA (Hbl1158_01790).
- D-Fructose 6-phosphate <=> D-Fructose 1,6-bisphosphate. D-Fructose 1,6-bisphosphate + H2O <=> D-Fructose 6-phosphate + Orthophosphate (R00762, EC 3.1.3.11). Catalysed by fructose-1,6-bisphosphatase I: Hbl1158_11815.
- L-Aspartate 4-semialdehyde + 6-Deoxy-5-ketofructose 1-phosphate <=> 2-Amino-3,7-dideoxy-D-threo-hept-6-ulosonic acid. L-Aspartate 4-semialdehyde + 6-Deoxy-5-ketofructose 1-phosphate <=> 2-Amino-3,7-dideoxy-D-threo-hept-6-ulosonic acid + Hydroxypyruvaldehyde phosphate (R08568, EC 2.2.1.10). Catalysed by fructose-bisphosphate aldolase / 2-amino-3,7-dideoxy-D-threo-hept-6-ulosonate synthase: Hbl1158_05910.
- 2-Amino-3,7-dideoxy-D-threo-hept-6-ulosonic acid <=> 3-Dehydroquinate. 2-Amino-3,7-dideoxy-D-threo-hept-6-ulosonic acid + H2O + NAD+ <=> 3-Dehydroquinate + Ammonia + NADH + H+ (R08569, EC 1.4.1.24). Catalysed by 3-dehydroquinate synthase II: Hbl1158_05905.
- 2-Oxoadipate <=> Glutaryl-CoA. 2-Oxoadipate + CoA + NAD+ <=> Glutaryl-CoA + CO2 + NADH + H+ (R01933, EC 1.2.1.-). Catalysed by dihydrolipoyl dehydrogenase: lpdA.
- Glutaryl-CoA <=> Crotonoyl-CoA. Glutaryl-CoA + Electron-transferring flavoprotein <=> Crotonoyl-CoA + Reduced electron-transferring flavoprotein + CO2 (R02488, EC 1.3.8.6). Catalysed by glutaryl-CoA dehydrogenase: Hbl1158_01865.
- Indole <=> L-Tryptophan. L-Serine + Indole <=> L-Tryptophan + H2O (R00674, EC 4.2.1.20). Catalysed by tryptophan synthase alpha chain: trpA; tryptophan synthase beta chain: trpB.
- L-Arginine <=> Urea + L-Ornithine. L-Arginine + H2O <=> L-Ornithine + Urea (R00551, EC 3.5.3.1). Catalysed by arginase: rocF (Hbl1158_10570).
- L-Arginine <=> Agmatine. L-Arginine <=> Agmatine + CO2 (R00566, EC 4.1.1.19). Catalysed by arginine decarboxylase: Hbl1158_13960.
- Agmatine <=> Putrescine. Agmatine + H2O <=> Putrescine + Urea (R01157, EC 3.5.3.11). Catalysed by agmatinase: Hbl1158_13375.
- Propanoyl-CoA <=> (S)-Methylmalonyl-CoA. ATP + Propanoyl-CoA + HCO3- <=> ADP + Orthophosphate + (S)-Methylmalonyl-CoA (R01859, EC 6.4.1.3). Catalysed by acetyl-CoA/propionyl-CoA/long-chain acyl-CoA carboxylase, biotin carboxylase, biotin carboxyl carrier protein: Hbl1158_08335; acetyl-CoA/propionyl-CoA carboxylase carboxyl transferase subunit: Hbl1158_08350; acetyl-CoA/propionyl-CoA carboxylase, PccX subunit: Hbl1158_08345.
- Prephenate <=> 3-(4-Hydroxyphenyl)pyruvate. Prephenate + NAD+ <=> 3-(4-Hydroxyphenyl)pyruvate + CO2 + NADH + H+ (R01728, EC 1.3.1.12). Catalysed by prephenate dehydrogenase: Hbl1158_10770.
- Isocitrate <=> Oxalosuccinate. Isocitrate + NADP+ <=> Oxalosuccinate + NADPH + H+ (R01899, EC 1.1.1.42). Catalysed by isocitrate dehydrogenase: icd (Hbl1158_05790).
- Oxalosuccinate <=> 2-Oxoglutarate. Oxalosuccinate <=> 2-Oxoglutarate + CO2 (R00268, EC 1.1.1.42). Catalysed by isocitrate dehydrogenase: icd.
- (S)-Malate <=> Fumarate. (S)-Malate <=> Fumarate + H2O (R01082, EC 4.2.1.2). Catalysed by fumarate hydratase, class II: Hbl1158_09260.
- D-Glucose 1-phosphate <=> alpha-D-Glucose 6-phosphate (R00959, EC 5.4.2.2). Catalysed by phosphomannomutase / phosphoglucomutase: glmM.
- alpha-D-Glucose 6-phosphate <=> beta-D-Glucose 6-phosphate (R02739, EC 5.3.1.9). Catalysed by glucose-6-phosphate isomerase: Hbl1158_13920.
- 6-Phospho-D-gluconate <=> D-Ribulose 5-phosphate. 6-Phospho-D-gluconate + NADP+ <=> D-Ribulose 5-phosphate + CO2 + NADPH + H+ (R01528, EC 1.1.1.44). Catalysed by 6-phosphogluconate dehydrogenase: Hbl1158_00175.
- 6-Phospho-D-gluconate <=> D-Ribulose 5-phosphate. 6-Phospho-D-gluconate + NAD+ <=> D-Ribulose 5-phosphate + CO2 + NADH + H+ (R10221, EC 1.1.1.343). Catalysed by 6-phosphogluconate dehydrogenase: Hbl1158_00175.
- beta-D-Glucose 6-phosphate <=> D-Glucono-1,5-lactone 6-phosphate. beta-D-Glucose 6-phosphate + NAD+ <=> D-Glucono-1,5-lactone 6-phosphate + NADH + H+ (R10907, EC 1.1.1.388). Catalysed by NAD+ dependent glucose-6-phosphate dehydrogenase: Hbl1158_04965.
- alpha-D-Glucose 6-phosphate <=> beta-D-Fructose 6-phosphate (R02740, EC 5.3.1.9). Catalysed by glucose-6-phosphate isomerase: Hbl1158_13920.
- alpha-D-Glucose 6-phosphate <=> D-Fructose 6-phosphate (R13199, EC 5.3.1.9). Catalysed by glucose-6-phosphate isomerase: Hbl1158_13920.
- D-Glucose 1-phosphate <=> D-Glucose 6-phosphate (R08639, EC 5.4.2.2). Catalysed by phosphomannomutase / phosphoglucomutase: glmM.
- D-Glucose 6-phosphate <=> D-Glucose. ATP + D-Glucose <=> ADP + D-Glucose 6-phosphate (R00299, EC 2.7.1.2). Catalysed by glucokinase: Hbl1158_04575.
- D-Glucose <=> D-Glucono-1,5-lactone. D-Glucose + Quinone <=> D-Glucono-1,5-lactone + Hydroquinone (R00305, EC 1.1.5.9). Catalysed by glucose dehydrogenase: Hbl1158_15060.
- D-Glucose 6-phosphate <=> D-Fructose 6-phosphate (R00771, EC 5.3.1.9). Catalysed by glucose-6-phosphate isomerase: Hbl1158_13920.
- 1D-myo-Inositol 3-phosphate <=> myo-Inositol. 1D-myo-Inositol 3-phosphate + H2O <=> myo-Inositol + Orthophosphate (R01187, EC 3.1.3.25). Catalysed by myo-inositol-1(or 4)-monophosphatase: Hbl1158_08215, Hbl1158_11170, Hbl1158_12530.
- Starch <=> D-Glucose 1-phosphate. Starch + Orthophosphate <=> Amylose + D-Glucose 1-phosphate (R02111, EC 2.4.1.1). Catalysed by 4-alpha-glucanotransferase: malQ (Hbl1158_10955).
- L-Homoserine <=> O-Succinyl-L-homoserine. Succinyl-CoA + L-Homoserine <=> CoA + O-Succinyl-L-homoserine (R01777, EC 2.3.1.46). Catalysed by homoserine O-acetyltransferase/O-succinyltransferase: metX (Hbl1158_01600).
- Succinate <=> Succinyl-CoA. ATP + Succinate + CoA <=> ADP + Orthophosphate + Succinyl-CoA (R00405, EC 6.2.1.5). Catalysed by succinyl-CoA synthetase alpha subunit: sucD (Hbl1158_13250); succinyl-CoA synthetase beta subunit: sucC (Hbl1158_13255).
- Succinate <=> Fumarate. Quinone + Succinate <=> Hydroquinone + Fumarate (R02164, EC 1.3.5.1). Catalysed by succinate dehydrogenase flavoprotein subunit: Hbl1158_09780; succinate dehydrogenase iron-sulfur subunit: Hbl1158_09785; succinate dehydrogenase cytochrome b subunit: sdhC (Hbl1158_09795); succinate dehydrogenase membrane anchor subunit: Hbl1158_09790.
- L-Threonine <=> Glycine. L-Threonine <=> Glycine + Acetaldehyde (R00751, EC 4.1.2.48). Catalysed by threonine aldolase: Hbl1158_01950.
- L-Threonine <=> 2-Oxobutanoate. L-Threonine <=> 2-Oxobutanoate + Ammonia (R00996, EC 4.3.1.19). Catalysed by threonine dehydratase: ilvA.
- Penicillin <=> 6-Aminopenicillanate. Penicillin + H2O <=> Carboxylate + 6-Aminopenicillanate (R02170, EC 3.5.1.11). Catalysed by penicillin G amidase: Hbl1158_04625.
- AMP <=> ADP. ATP + AMP <=> 2 ADP (R00127, EC 2.7.4.3). Catalysed by adenylate kinase: Hbl1158_06165; adenylate kinase: Hbl1158_10905.
- IMP <=> 1-(5'-Phosphoribosyl)-5-formamido-4-imidazolecarboxamide. IMP + H2O <=> 1-(5'-Phosphoribosyl)-5-formamido-4-imidazolecarboxamide (R01127, EC 3.5.4.10). Catalysed by IMP cyclohydrolase: Hbl1158_14885.
- IMP <=> Xanthosine 5'-phosphate. IMP + NAD+ + H2O <=> Xanthosine 5'-phosphate + NADH + H+ (R01130, EC 1.1.1.205). Catalysed by IMP dehydrogenase: guaB (Hbl1158_11050).
- Xanthosine 5'-phosphate <=> Xanthosine. Xanthosine 5'-phosphate + H2O <=> Xanthosine + Orthophosphate (R02719, EC 3.1.3.5). Catalysed by 5'/3'-nucleotidase: surE (Hbl1158_00950), Hbl1158_11945.
- L-Asparagine <=> L-Aspartate. L-Asparagine + H2O <=> L-Aspartate + Ammonia (R00485, EC 3.5.1.1). Catalysed by L-asparaginase / beta-aspartyl-peptidase: Hbl1158_05775.
- L-Asparagine <=> L-Aspartate. ATP + L-Aspartate + L-Glutamine + H2O <=> AMP + Diphosphate + L-Asparagine + L-Glutamate (R00578, EC 6.3.5.4). Catalysed by asparagine synthase (glutamine-hydrolysing): Hbl1158_07920, Hbl1158_15120.
- N-Acetylornithine <=> L-Ornithine. N-Acetylornithine + H2O <=> Acetate + L-Ornithine (R00669, EC 3.5.1.16). Catalysed by acetylornithine deacetylase: Hbl1158_03770.
- Ethanol <=> Acetaldehyde. Ethanol + NAD+ <=> Acetaldehyde + NADH + H+ (R00754, EC 1.1.1.1). Catalysed by alcohol dehydrogenase, propanol-preferring: Hbl1158_03510, Hbl1158_07335.
- 5-Phosphoribosylamine <=> 5-Phospho-alpha-D-ribose 1-diphosphate. 5-Phosphoribosylamine + Diphosphate + L-Glutamate <=> L-Glutamine + 5-Phospho-alpha-D-ribose 1-diphosphate + H2O (R01072, EC 2.4.2.14). Catalysed by amidophosphoribosyltransferase: purF (Hbl1158_08865).
- L-Leucine <=> 4-Methyl-2-oxopentanoate. L-Leucine + 2-Oxoglutarate <=> 4-Methyl-2-oxopentanoate + L-Glutamate (R01090, EC 2.6.1.42). Catalysed by branched-chain amino acid aminotransferase: Hbl1158_05205.
- Butanoyl-CoA <=> Crotonoyl-CoA. Butanoyl-CoA + FAD <=> FADH2 + Crotonoyl-CoA (R01175, EC 1.3.8.7). Catalysed by acyl-CoA dehydrogenase: Hbl1158_05380, Hbl1158_15605.
- beta-D-Glucose <=> beta-D-Glucose 6-phosphate. ATP + beta-D-Glucose <=> ADP + beta-D-Glucose 6-phosphate (R01600, EC 2.7.1.2). Catalysed by glucokinase: Hbl1158_04575.
- alpha-D-Glucose <=> alpha-D-Glucose 6-phosphate. ATP + alpha-D-Glucose <=> ADP + alpha-D-Glucose 6-phosphate (R01786, EC 2.7.1.2). Catalysed by glucokinase: Hbl1158_04575.
- (S)-3-Hydroxybutanoyl-CoA <=> Crotonoyl-CoA. (S)-3-Hydroxybutanoyl-CoA <=> Crotonoyl-CoA + H2O (R03026, EC 4.2.1.150). Catalysed by short-chain-enoyl-CoA hydratase: Hbl1158_11205, Hbl1158_15285.
- (S)-2-Methylbutanoyl-CoA <=> 2-Methylbut-2-enoyl-CoA. (S)-2-Methylbutanoyl-CoA + Acceptor <=> 2-Methylbut-2-enoyl-CoA + Reduced acceptor (R03172, EC 1.3.8.7). Catalysed by acyl-CoA dehydrogenase: Hbl1158_05380, Hbl1158_15605.
- 5-Phosphoribosylamine <=> 5'-Phosphoribosylglycinamide. ATP + 5-Phosphoribosylamine + Glycine <=> ADP + Orthophosphate + 5'-Phosphoribosylglycinamide (R04144, EC 6.3.4.13). Catalysed by phosphoribosylamine---glycine ligase: purD (Hbl1158_09920).
- 5'-Phosphoribosylglycinamide <=> 5'-Phosphoribosyl-N-formylglycinamide. 10-Formyltetrahydrofolate + 5'-Phosphoribosylglycinamide <=> Tetrahydrofolate + 5'-Phosphoribosyl-N-formylglycinamide (R04325, EC 2.1.2.2). Catalysed by phosphoribosylglycinamide/phosphoribosylaminoimidazolecarboxamide formyltransferase: purH (Hbl1158_07625).
- 5'-Phosphoribosyl-N-formylglycinamide <=> 2-(Formamido)-N1-(5'-phosphoribosyl)acetamidine. ATP + 5'-Phosphoribosyl-N-formylglycinamide + L-Glutamine + H2O <=> ADP + Orthophosphate + 2-(Formamido)-N1-(5'-phosphoribosyl)acetamidine + L-Glutamate (R04463, EC 6.3.5.3). Catalysed by phosphoribosylformylglycinamidine synthase subunit PurS: purS (Hbl1158_13525); phosphoribosylformylglycinamidine synthase subunit PurQ / glutaminase: purQ; phosphoribosylformylglycinamidine synthase subunit PurL: purL (Hbl1158_07930).
- 2-(Formamido)-N1-(5'-phosphoribosyl)acetamidine <=> Aminoimidazole ribotide. ATP + 2-(Formamido)-N1-(5'-phosphoribosyl)acetamidine <=> ADP + Orthophosphate + Aminoimidazole ribotide (R04208, EC 6.3.3.1). Catalysed by phosphoribosylformylglycinamidine cyclo-ligase: purM (Hbl1158_10640).
- Aminoimidazole ribotide <=> 5-Carboxyamino-1-(5-phospho-D-ribosyl)imidazole. ATP + Aminoimidazole ribotide + HCO3- <=> ADP + Orthophosphate + 5-Carboxyamino-1-(5-phospho-D-ribosyl)imidazole (R07404, EC 6.3.4.18). Catalysed by 5-(carboxyamino)imidazole ribonucleotide synthase: Hbl1158_12470.
- 5-Carboxyamino-1-(5-phospho-D-ribosyl)imidazole <=> 1-(5-Phospho-D-ribosyl)-5-amino-4-imidazolecarboxylate (R07405, EC 5.4.99.18). Catalysed by 5-(carboxyamino)imidazole ribonucleotide mutase: purE (Hbl1158_12465).
- 1-(5-Phospho-D-ribosyl)-5-amino-4-imidazolecarboxylate <=> 1-(5'-Phosphoribosyl)-5-amino-4-(N-succinocarboxamide)-imidazole. ATP + 1-(5-Phospho-D-ribosyl)-5-amino-4-imidazolecarboxylate + L-Aspartate <=> ADP + Orthophosphate + 1-(5'-Phosphoribosyl)-5-amino-4-(N-succinocarboxamide)-imidazole (R04591, EC 6.3.2.6). Catalysed by phosphoribosylaminoimidazole-succinocarboxamide synthase: Hbl1158_13540.
- 1-(5'-Phosphoribosyl)-5-amino-4-(N-succinocarboxamide)-imidazole <=> 1-(5'-Phosphoribosyl)-5-amino-4-imidazolecarboxamide. 1-(5'-Phosphoribosyl)-5-amino-4-(N-succinocarboxamide)-imidazole <=> Fumarate + 1-(5'-Phosphoribosyl)-5-amino-4-imidazolecarboxamide (R04559, EC 4.3.2.2). Catalysed by adenylosuccinate lyase: purB (Hbl1158_07620).
- 1-(5'-Phosphoribosyl)-5-amino-4-imidazolecarboxamide <=> 1-(5'-Phosphoribosyl)-5-formamido-4-imidazolecarboxamide. 10-Formyltetrahydrofolate + 1-(5'-Phosphoribosyl)-5-amino-4-imidazolecarboxamide <=> Tetrahydrofolate + 1-(5'-Phosphoribosyl)-5-formamido-4-imidazolecarboxamide (R04560, EC 2.1.2.3). Catalysed by phosphoribosylglycinamide/phosphoribosylaminoimidazolecarboxamide formyltransferase: purH.
- Very-long-chain acyl-CoA <=> Very-long-chain alpha-carboxyacyl-CoA. ATP + Very-long-chain acyl-CoA + HCO3- <=> ADP + Orthophosphate + Very-long-chain alpha-carboxyacyl-CoA (R13256, EC 6.4.1.-). Catalysed by acetyl-CoA/propionyl-CoA/long-chain acyl-CoA carboxylase, biotin carboxylase, biotin carboxyl carrier protein: Hbl1158_08335.
- D-Fructose <=> D-Fructose 6-phosphate. ATP + D-Fructose <=> ADP + D-Fructose 6-phosphate (R00760, EC 2.7.1.4). Catalysed by fructokinase: Hbl1158_12195.
- Prephytoene diphosphate <=> all-trans-Phytoene + Diphosphate (R07270, EC 2.5.1.32). Catalysed by 15-cis-phytoene synthase: Hbl1158_06195.
- Enzyme N6-(dihydrolipoyl)lysine + NAD+ <=> Enzyme N6-(lipoyl)lysine + NADH + H+ (R07618, EC 1.8.1.4). Catalysed by dihydrolipoyl dehydrogenase: lpdA.

## Other genes on the map
- Hbl1158_01735: acetylglutamate/acetylaminoadipate kinase [K05828; EC 2.7.2.17, 2.7.2.19]
- argC (Hbl1158_01730): N-acetyl-gamma-glutamyl-phosphate reductase [K05829; EC 1.2.1.103, 1.2.1.106]
- Hbl1158_01740: aspartate aminotransferase family protein [K05830; EC 2.6.1.118, 2.6.1.124]
- Hbl1158_06300: TIGR00300 family protein [K28013; EC 4.3.1.12]

## Modules complete in this genome
- Valine/isoleucine biosynthesis, pyruvate => valine / 2-oxobutanoate => isoleucine (M00019)
- Tryptophan biosynthesis, chorismate => tryptophan (M00023)
- C10-C20 isoprenoid biosynthesis, bacteria (M00364)
- C10-C20 isoprenoid biosynthesis, archaea (M00365)
- Histidine biosynthesis, PRPP => histidine (M00026)
- Glyoxylate cycle (M00012)
- Threonine biosynthesis, aspartate => homoserine => threonine (M00018)
- Leucine biosynthesis, 2-oxoisovalerate => 2-oxoisocaproate (M00432)
- C5 isoprenoid biosynthesis, mevalonate pathway, archaea (M00849)
- Heme biosynthesis, archaea, siroheme => heme (M00847)
- Bacterioruberin biosynthesis, archaea, lycopene => bacterioruberin (M01041)

## Related pathways
- Glycolysis / Gluconeogenesis; Citrate cycle (TCA cycle); Pentose phosphate pathway; Ascorbate and aldarate metabolism; Steroid biosynthesis; Ubiquinone and other terpenoid-quinone biosynthesis; Arginine biosynthesis; Purine metabolism; Alanine, aspartate and glutamate metabolism; Glycine, serine and threonine metabolism; Monobactam biosynthesis; Cysteine and methionine metabolism; Valine, leucine and isoleucine degradation; Valine, leucine and isoleucine biosynthesis; Lysine biosynthesis; Histidine metabolism; Tryptophan metabolism; Phenylalanine, tyrosine and tryptophan biosynthesis; Novobiocin biosynthesis; Phenazine biosynthesis; Cyanoamino acid metabolism; Starch and sucrose metabolism; Streptomycin biosynthesis; Glycerophospholipid metabolism; alpha-Linolenic acid metabolism; Glyoxylate and dicarboxylate metabolism; Butanoate metabolism; Riboflavin metabolism; Pantothenate and CoA biosynthesis; Porphyrin metabolism; Terpenoid backbone biosynthesis; Carotenoid biosynthesis; Sesquiterpenoid and triterpenoid biosynthesis; Biosynthesis of various plant secondary metabolites
